AGORA2 Clostridium sp ATCC 29733: Glutamate metabolism
Organism: Clostridium sp ATCC 29733
7 reactions and 13 genes.

1. glutamate racemase, EC 5.1.1.3
   D-Glutamate ⇌ L-glutamate  (cytosol)
   Genes: HMPREF0262_RS10160
   MetaNetX MNXR31606

2. Glutamine Synthetase, EC 6.3.1.2
   ATP + L-glutamate + Ammonium → ADP + L-glutamine + H+ + phosphate  (cytosol)
   Genes: (HMPREF0262_RS00510 or HMPREF0262_RS10655) or HMPREF0262_RS00515 or HMPREF0262_RS15700
   Rhea 16172; KEGG R00253; MetaNetX MNXR100024

3. glutaminase, EC 1.4.1.13, 1.4.7.1, 3.5.1.2, 3.5.1.38, 4.3.3.6, 6.3.4.2, 6.3.5.2, 6.3.5.4, 6.3.5.5
   L-glutamine + H2O → L-glutamate + Ammonium  (cytosol)
   Genes: HMPREF0262_RS14615 or HMPREF0262_RS02495 or HMPREF0262_RS02490
   Rhea 15892; KEGG R00256; MetaNetX MNXR100030

4. glutamate dehydrogenase (NADP), EC 1.4.1.4
   L-glutamate + H2O + NADP+ ⇌ 2-Oxoglutarate + H+ + NADPH + Ammonium  (cytosol)
   Genes: HMPREF0262_RS13245 or HMPREF0262_RS10920
   MetaNetX MNXR82980

5. L-Glutamate:NADP+ oxidoreductase (transaminating), EC 1.4.1.13
   2 L-glutamate + NADP+ ⇌ 2-Oxoglutarate + L-glutamine + H+ + NADPH  (cytosol)
   Genes: HMPREF0262_RS10920
   MetaNetX MNXR31609

6. Glutamate mutase
   L-glutamate ⇌ L-threo-3-Methylaspartate + H+  (cytosol)
   Genes: HMPREF0262_RS08235 or HMPREF0262_RS08245

7. Methylaspartase
   L-threo-3-Methylaspartate + H+ → Mesaconate + Ammonium  (cytosol)
   Genes: HMPREF0262_RS08230

Genes: HMPREF0262_RS08230, HMPREF0262_RS00510, HMPREF0262_RS10655, HMPREF0262_RS00515, HMPREF0262_RS15700, HMPREF0262_RS13245, HMPREF0262_RS10920, HMPREF0262_RS08235, HMPREF0262_RS08245, HMPREF0262_RS14615, HMPREF0262_RS02495, HMPREF0262_RS02490, HMPREF0262_RS10160